Lactobacillus reuteri strain 111l (Tjmoutinho/Lactobacillus): genome-scale metabolic model of Limosilactobacillus reuteri
File 1598.331.xml in the GitHub repository Tjmoutinho/Lactobacillus.

The model has 1046 reactions, 1136 metabolites and 489 genes. Metabolites by compartment: cytosol 1055, extracellular 81.
The model file names no subsystems; reactions are grouped by the subsystem or pathway that their identifiers have in BiGG, VMH, KEGG or MetaCyc, so a group may be only a fragment of its pathway.

Subsystems (reactions, genes):
- Reactions with no subsystem: 279, 205
- Transport: 89, 57
- Exchange and demand reactions: 82, 0
- Purine metabolism: 58, 46
- Pyrimidine metabolism: 50, 36
- Porphyrin and chlorophyll metabolism: 22, 12
- Glycolysis / Gluconeogenesis: 19, 30
- Fatty acid biosynthesis: 18, 6
- Arginine and proline metabolism: 16, 11
- Galactose metabolism: 15, 10
- Pentose phosphate pathway: 14, 18
- Fatty acid elongation: 13, 2
- Glycine, serine and threonine metabolism: 12, 15
- Nicotinate and nicotinamide metabolism: 12, 10
- Amino sugar and nucleotide sugar metabolism: 12, 14
- Pantothenate and CoA biosynthesis: 11, 7
- Cysteine and methionine metabolism: 11, 14
- Folate biosynthesis: 10, 7
- Pentose and glucuronate interconversions: 10, 14
- Ubiquinone and other terpenoid-quinone biosynthesis: 10, 5
- Propanoate metabolism: 9, 15
- Alanine, aspartate and glutamate metabolism: 9, 9
- Glycerophospholipid metabolism: 9, 6
- One carbon pool by folate: 9, 7
- Terpenoid backbone biosynthesis: 9, 9
- Thiamine metabolism: 8, 8
- Phenylalanine, tyrosine and tryptophan biosynthesis: 8, 6
- Peptidoglycan biosynthesis: 7, 4
- Lysine biosynthesis: 7, 4
- Fructose and mannose metabolism: 7, 7
- Pyruvate metabolism: 7, 14
- Naphthalene degradation: 7, 5
- Starch and sucrose metabolism: 6, 5
- Primary bile acid biosynthesis: 6, 3
- Anthocyanin biosynthesis: 6, 1
- Valine, leucine and isoleucine degradation: 6, 2
- Phenylalanine metabolism: 5, 4
- Streptomycin biosynthesis: 5, 6
- Glutathione metabolism: 4, 5
- Benzoate degradation: 4, 3
- Phenylpropanoid biosynthesis: 4, 1
- Atrazine degradation: 4, 3
- Geraniol degradation: 4, 2
- Retinol metabolism: 4, 5
- Histidine metabolism: 4, 4
- Limonene and pinene degradation: 3, 2
- Methane metabolism: 3, 4
- alpha-Linolenic acid metabolism: 3, 1
- Inositol phosphate metabolism: 3, 2
- Fatty Acid Degradation: 3, 6
- Butanoate metabolism: 3, 2
- Polycyclic aromatic hydrocarbon degradation: 3, 2
- Lysine degradation: 3, 3
- Drug metabolism - cytochrome P450: 3, 4
- Glyoxylate and dicarboxylate metabolism: 3, 4
- Tryptophan metabolism: 3, 2
- Xylene degradation: 3, 2
- Glycerolipid metabolism: 3, 6
- D-Glutamine and D-glutamate metabolism: 3, 3
- Sphingolipid metabolism: 2, 1
- Citrate cycle (TCA cycle): 2, 3
- Vitamin B6 metabolism: 2, 1
- Ascorbate and aldarate metabolism: 2, 2
- Taurine and hypotaurine metabolism: 2, 3
- Steroid biosynthesis: 2, 1
- Riboflavin metabolism: 2, 1
- Carbon fixation in photosynthetic organisms: 2, 2
- Aminobenzoate degradation: 2, 2
- Ether lipid metabolism: 2, 1
- Tyrosine metabolism: 2, 5
- superpathway of chorismate metabolism: 2, 1
- Chloroalkane and chloroalkene degradation: 2, 4
- adenosylcobalamin biosynthesis II (aerobic): 2, 1
- D-Alanine metabolism: 2, 2
- Carotenoid biosynthesis: 2, 2
- Glycosphingolipid biosynthesis - ganglio series: 2, 2
- Zeatin biosynthesis: 2, 1
- Drug metabolism - other enzymes: 2, 2
- Biosynthesis of siderophore group nonribosomal peptides: 1, 1
- S-adenosyl-L-methionine cycle I: 1, 1
- Ethylbenzene degradation: 1, 1
- (aminomethyl)phosphonate degradation: 1, 1
- Phosphonate and phosphinate metabolism: 1, 1
- pyruvate fermentation to opines: 1, 1
- L-proline biosynthesis II (from arginine): 1, 1
- fructan biosynthesis: 1, 1
- glycerol degradation I: 1, 1
- citrate lyase activation: 1, 1
- Clavulanic acid biosynthesis: 1, 2
- acetyl-CoA fermentation to butanoate II: 1, 1
- Synthesis and degradation of ketone bodies: 1, 1
- 1,3-propanediol biosynthesis (engineered): 1, 1
- Lipoic acid metabolism: 1, 1
- succinoglycan biosynthesis: 1, 1
- DDT degradation: 1, 1
- Flavone and flavonol biosynthesis: 1, 1
- rubber biosynthesis: 1, 2
- beta-Alanine metabolism: 1, 1
- Nitrogen metabolism: 1, 1
- sophoraflavanone G biosynthesis: 1, 1
- heterolactic fermentation: 1, 1
- ATP biosynthesis: 1, 4
- Dioxin degradation: 1, 1
- Lipopolysaccharide biosynthesis: 1, 1
- superpathway of methylglyoxal degradation: 1, 4
- aerobic respiration I (cytochrome c): 1, 1
- dibenzothiophene desulfurization: 1, 1
- lactose degradation II: 1, 1
- Toluene degradation: 1, 1
- Cyanoamino acid metabolism: 1, 1
- Metabolism of xenobiotics by cytochrome P450: 1, 4
- L-methionine salvage from L-homocysteine: 1, 1
- L-lysine biosynthesis V: 1, 1
- Sesquiterpenoid and triterpenoid biosynthesis: 1, 1
- Styrene degradation: 1, 1
- C5-Branched dibasic acid metabolism: 1, 1
- sedoheptulose bisphosphate bypass: 1, 2
- pentose phosphate pathway (oxidative branch) I: 1, 1
- 2'-deoxymugineic acid phytosiderophore biosynthesis: 1, 1
- superpathway of pentose and pentitol degradation: 1, 1
- poly(ribitol phosphate) wall teichoic acid biosynthesis I (B. subtilis): 1, 0
- enterobacterial common antigen biosynthesis: 1, 0
- L-isoleucine degradation I: 1, 0

Biomass reaction GramPositiveBiomass auto biomass: 41.2914 ATP + 0.00793966 NAD + 0.00793966 NADP + 0.00793966 CoA + 0.00793966 FAD + 0.00793966 Pyridoxal phosphate + 0.00793966 S-Adenosyl-L-methionine + 0.261005 L-Glutamate + 0.00793966 Heme + 0.00793966 Mn2+ + 0.409331 Glycine + 0.00793966 Zn2+ + 0.267561 L-Alanine + 0.0424026 GTP + 0.323695 L-Lysine + 0.148326 L-Aspartate + 0.00793966 GSH + 0.00793966 Sulfate + 0.193398 L-Arginine + 0.0261242 CTP + 0.261005 L-Glutamine + 0.216753 L-Serine + 0.00793966 TPP + 0.00793966 Cu2+ + 0.113498 L-Methionine + 0.0282247 UTP + 0.00793966 Ca2+ + 0.0544956 L-Tryptophan + 0.176189 L-Phenylalanine + 41.257 H+ + 0.11104 L-Tyrosine + 0.056954 L-Cysteine + 0.00793966 Tetrahydrofolate + 0.00793966 Cl- + 0.34746 L-Leucine + 0.0165856 dATP + 0.00793966 Putrescine + 0.0819482 L-Histidine + 0.161028 L-Proline + 0.148326 L-Asparagine + 0.00793966 Co2+ + 0.307716 L-Valine + 0.186842 L-Threonine + 0.00793966 Calomide + 0.00793966 10-Formyltetrahydrofolate + 0.00793966 K+ + 0.00793966 Riboflavin + 0.0102911 dGTP + 0.00793966 Mg + 0.00793966 Spermidine + 0.270429 L-Isoleucine + 0.00793966 5-Methyltetrahydrofolate + 0.0102911 dCTP + 0.0165856 TTP + 0.00793966 Siroheme + 0.00180606 Bactoprenyl diphosphate + 0.00793966 Fe2+ + 0.00793966 fe3 + 0.00180606 tcam + 0.00793966 ACP + 0.00793966 2-Demethylmenaquinone 8 + 0.00793966 Menaquinone 8 + 0.00858713 phosphatidylethanolamine dioctadecanoyl + 0.00858713 Phosphatidylglycerol dioctadecanoyl + 0.00793966 Ubiquinone-8 + 0.00180606 Peptidoglycan polymer (n subunits) + 0.00180606 glycerol teichoic acid (n=45), linked, unsubstituted + 0.00180606 glycerol teichoic acid (n=45), linked, D-ala substituted + 0.00180606 glycerol teichoic acid (n=45), linked, glucose substituted + 0.00858713 Diisoheptadecanoylphosphatidylethanolamine + 0.00858713 Dianteisoheptadecanoylphosphatidylethanolamine + 0.00858713 Diisoheptadecanoylphosphatidylglycerol + 0.00858713 Dianteisoheptadecanoylphosphatidylglycerol + 0.00180606 Stearoyllipoteichoic acid (n=24), linked, unsubstituted + 0.00180606 Isoheptadecanoyllipoteichoic acid (n=24), linked, unsubstituted + 0.00180606 Anteisoheptadecanoyllipoteichoic acid (n=24), linked, unsubstituted + 0.00180606 Stearoyllipoteichoic acid (n=24), linked, glucose substituted + 0.00180606 Isoheptadecanoyllipoteichoic acid (n=24), linked, glucose substituted + 0.00180606 Anteisoheptadecanoyllipoteichoic acid (n=24), linked, glucose substituted + 0.00180606 Stearoyllipoteichoic acid (n=24), linked, N-acetyl-D-glucosamine + 0.00180606 Isoheptadecanoyllipoteichoic acid (n=24), linked, N-acetyl-D-glucosamine + 0.00180606 Anteisoheptadecanoyllipoteichoic acid (n=24), linked, N-acetyl-D-glucosamine + 0.00180606 Stearoyllipoteichoic acid (n=24), linked, D-alanine substituted + 0.00180606 Isoheptadecanoyllipoteichoic acid (n=24), linked, D-alanine substituted + 0.00180606 Anteisoheptadecanoyllipoteichoic acid (n=24), linked, D-alanine substituted + 0.00858713 Stearoylcardiolipin (B. subtilis) + 0.00858713 Isoheptadecanoylcardiolipin (B. subtilis) + 0.00858713 Anteisoheptadecanoylcardiolipin (B. subtilis) + Protein biosynthesis + DNA replication + RNA transcription => 45.354 H2O + 41.257 ADP + 41.2491 Phosphate + 0.1849 PPi + 0.00793966 Dimethylbenzimidazole + 0.00793966 Cobinamide + Biomass + 0.00793966 apo-ACP + 0.00722423 Peptidoglycan polymer (n-1 subunits)